Cardiolipin Biosynthesis CL(10:0/11:0/i-15:0/18:0) (SMP0176314, PW178006)

Organism: Homo sapiens
Category: Metabolic

Reactions among these elements
1. Dihydroxyacetone phosphate + NADH => Glycerol 3-phosphate + NAD; enzyme: Glycerol-3-phosphate dehydrogenase [NAD(+)], cytoplasmic (GPD1)
2. Decanoyl-CoA + Glycerol 3-phosphate => Coenzyme A + LysoPA(10:0/0:0); enzyme: Glycerol-3-phosphate acyltransferase (GPAM), glycerol-3-phosphate acyltransferase

Proteins
Glycerol-3-phosphate dehydrogenase [NAD(+)], cytoplasmic (GPD1, P21695); 1-Acyl-sn-glycerol-3-phosphate acyltransferase epsilon (AGPAT5, Q9NUQ2); Phosphatidate cytidylyltransferase 2 (CDS2, O95674); CDP-diacylglycerol--glycerol-3-phosphate 3-phosphatidyltransferase, mitochondrial (PGS1, Q32NB8); Phosphatidylglycerophosphatase and protein-tyrosine phosphatase 1 (PTPMT1, Q8WUK0); Cardiolipin synthase (CRLS1, Q9UJA2); Glycerol-3-phosphate acyltransferase

Genes in the diagram
GPAM

Metabolites
Coenzyme A; Cytidine monophosphate; Cytidine triphosphate; Decanoyl-CoA; Dihydroxyacetone phosphate; Glycerol 3-phosphate; Hydrogen Ion; LysoPA(10:0/0:0); NAD; NADH; PG(16:0/16:0); Phosphate; Pyrophosphate; Undecanoyl-CoA; Water

Summary
Cardiolipin (CL) is an important component of the inner mitochondrial membrane where it constitutes about 20% of the total lipid composition. It is essential for the optimal function of numerous enzymes that are involved in mitochondrial energy metabolism (Wikipedia). Cardiolipin biosynthesis occurs mainly in the mitochondria, but there also exists an alternative synthesis route for CDP-diacylglycerol that takes place in the endoplasmic reticulum. This second route may supplement this pathway. All membrane-localized enzymes are coloured dark green in the image. First, dihydroxyacetone phosphate (or glycerone phosphate) from glycolysis is used by the cytosolic enzyme glycerol-3-phosphate dehydrogenase [NAD(+)] to synthesize sn-glycerol 3-phosphate. Second, the mitochondrial outer membrane enzyme glycerol-3-phosphate acyltransferase esterifies an acyl-group to the sn-1 position of sn-glycerol 3-phosphate to form 1-acyl-sn-glycerol 3-phosphate (lysophosphatidic acid or LPA). Third, the enzyme 1-acyl-sn-glycerol-3-phosphate acyltransferase converts LPA into phosphatidic acid (PA or 1,2-diacyl-sn-glycerol 3-phosphate) by esterifying an acyl-group to the sn-2 position of the glycerol backbone. PA is then transferred to the inner mitochondrial membrane to continue cardiolipin synthesis. Fourth, magnesium-dependent phosphatidate cytidylyltransferase catalyzes the conversion of PA into CDP-diacylglycerol. Fifth, CDP-diacylglycerol--glycerol-3-phosphate 3-phosphatidyltransferase synthesizes phosphatidylglycerophosphate (PGP). Sixth, phosphatidylglycerophosphatase and protein-tyrosine phosphatase dephosphorylates PGP to form phosphatidylglycerol (PG). Last, cardiolipin synthase catalyzes the synthesis of cardiolipin by transferring a phosphatidyl group from a second CDP-diacylglycerol to PG. It requires a divalent metal cation cofactor.

References
PMID 16678169, PMID 21173190, PMID 22409430, PMID 18238778, PMID 16460752, PMID 24549054, PMID 7772607, PMID 14702039, PMID 17974005